# Phosphatidylcholine Biosynthesis PC(14:1(9Z)/20:3(5Z,8Z,11Z)) (SMP0080473, PW081489)

Organism: Bos taurus
Category: Metabolic
Propagated by homology from PW015131

## Summary
Phosphatidylcholines (PC) are a class of phospholipids that incorporate a phosphocholine headgroup into a diacylglycerol backbone. They are the most abundant phospholipid in eukaryotic cell membranes and has both structural and signalling roles. In eukaryotes, there exist two phosphatidylcholine biosynthesis pathways: the Kennedy pathway and the methylation pathway. The Kennedy pathway begins with the direct phosphorylation of free choline into phosphocholine followed by conversion into CDP-choline and subsequently phosphatidylcholine. It is the major synthesis route in animals. The methylation pathway involves the 3 successive methylations of phosphatidylethanolamine to form phosphatidylcholine. The first reaction of the Kennedy pathway involves the cytosol-localized enzyme choline/ethanolamine kinase catalyzing the conversion of choline into phosphocholine. Second, choline-phosphate cytidylyltransferase, localized to the endoplasmic reticulum membrane, catalyzes the conversion of phosphocholine to CDP-choline. Last, choline/ethanolaminephosphotransferase catalyzes phosphatidylcholine biosynthesis from CDP-choline. It requires either magnesium or manganese ions as cofactors. A parallel Kennedy pathway forms phosphatidylethanolamine from ethanolamine - the only difference being a different enzyme, ethanolamine-phosphate cytidylyltransferase, catalyzing the second step. Phosphatidylethanolamine is also synthesized from phosphatidylserine in the mitochondrial membrane by phosphatidylserine decarboxylase. Phosphatidylethanolamine funnels into the methylation pathway in which phosphatidylethanolamine N-methyltransferase (PEMT) then catalyzes three sequential N-methylation steps to convert phosphatidylethanolamine to phosphatidylcholine. PEMT uses S-adenosyl-L-methionine as a methyl donor.

## Reactions
1. PS(14:1(9Z)/20:3(5Z,8Z,11Z)) => PE(14:1(9Z)/20:3(5Z,8Z,11Z)) + Carbon dioxide; catalyst: Phosphatidylserine decarboxylase proenzyme, mitochondrial (PISD)
2. Transport: PE(14:1(9Z)/20:3(5Z,8Z,11Z)) [Mitochondrial Inner Membrane] => PE(14:1(9Z)/20:3(5Z,8Z,11Z)) [Mitochondrial membrane]
3. Transport: PE(14:1(9Z)/20:3(5Z,8Z,11Z)) [Endoplasmic Reticulum Membrane] => PE(14:1(9Z)/20:3(5Z,8Z,11Z)) [Mitochondrial membrane]
4. PE(14:1(9Z)/20:3(5Z,8Z,11Z)) + S-Adenosylmethionine => S-Adenosylhomocysteine + PE-NMe(14:1(9Z)/20:3(5Z,8Z,11Z)); catalyst: Phosphatidylethanolamine N-methyltransferase (PEMT)
5. PE-NMe(14:1(9Z)/20:3(5Z,8Z,11Z)) + S-Adenosylmethionine => S-Adenosylhomocysteine + PE-NMe2(14:1(9Z)/20:3(5Z,8Z,11Z)); catalyst: Phosphatidylethanolamine N-methyltransferase (PEMT); EC 2.1.1.71
6. PE-NMe2(14:1(9Z)/20:3(5Z,8Z,11Z)) + S-Adenosylmethionine => S-Adenosylhomocysteine + PC(14:1(9Z)/20:3(5Z,8Z,11Z)); catalyst: Phosphatidylethanolamine N-methyltransferase (PEMT); EC 2.1.1.71
7. Transport: PC(14:1(9Z)/20:3(5Z,8Z,11Z)) [Endoplasmic Reticulum Membrane] => PC(14:1(9Z)/20:3(5Z,8Z,11Z)) [Mitochondrial membrane]
8. Ethanolamine + Adenosine triphosphate => Adenosine diphosphate + Hydrogen Ion + O-Phosphoethanolamine; catalyst: Choline kinase alpha (CHKA); EC 2.7.1.82
9. Cytidine triphosphate + O-Phosphoethanolamine => CDP-Ethanolamine + Pyrophosphate; catalyst: Ethanolamine-phosphate cytidylyltransferase (PCYT2); EC 2.7.7.14
10. CDP-Ethanolamine + DG(14:1(9Z)/20:3(5Z,8Z,11Z)/0:0) => Cytidine monophosphate + PE(14:1(9Z)/20:3(5Z,8Z,11Z)); catalyst: Ethanolaminephosphotransferase 1 (SELENOI)
11. Choline + Adenosine triphosphate => Adenosine diphosphate + Phosphorylcholine; catalyst: Choline kinase alpha (CHKA)
12. Cytidine triphosphate + Phosphorylcholine => CDP-Choline + Pyrophosphate; catalyst: Ethanolamine-phosphate cytidylyltransferase (PCYT2); EC 2.7.7.15
13. DG(14:1(9Z)/20:3(5Z,8Z,11Z)/0:0) + CDP-Choline => Cytidine monophosphate + Hydrogen Ion + PC(14:1(9Z)/20:3(5Z,8Z,11Z)); catalyst: Ethanolaminephosphotransferase 1 (SELENOI)

## Proteins
Phosphatidylethanolamine N-methyltransferase (PEMT, Q7YRH6); Phosphatidylserine decarboxylase proenzyme, mitochondrial (PISD, Q58DH2); Ethanolamine-phosphate cytidylyltransferase (PCYT2, Q5EA75); Choline kinase alpha (CHKA, F1MI39); Ethanolaminephosphotransferase 1 (SELENOI, Q17QM4)

## Metabolites
Adenosine diphosphate; Adenosine triphosphate; CDP-Choline; CDP-Ethanolamine; Carbon dioxide; Choline; Cytidine monophosphate; Cytidine triphosphate; DG(14:1(9Z)/20:3(5Z,8Z,11Z)/0:0); Ethanolamine; Hydrogen Ion; O-Phosphoethanolamine; PC(14:1(9Z)/20:3(5Z,8Z,11Z)); PE(14:1(9Z)/20:3(5Z,8Z,11Z)); PE-NMe(14:1(9Z)/20:3(5Z,8Z,11Z)); PE-NMe2(14:1(9Z)/20:3(5Z,8Z,11Z)); PS(14:1(9Z)/20:3(5Z,8Z,11Z)); Phosphorylcholine; Pyrophosphate; S-Adenosylhomocysteine; S-Adenosylmethionine